One subsystem of modelGb1_bin20 (Angione-Lab/XTREAM-WP2-metabolic-modelling), a genome-scale metabolic model of an organism or community that the file does not name: 7 reactions and 7 genes.
The model file names no subsystems; reactions are grouped by the subsystem or pathway that their identifiers have in BiGG, VMH, KEGG or MetaCyc, so a group may be only a fragment of its pathway.

1. Adenosylhomocysteinase, EC 3.3.1.1
   S-Adenosyl-L-homocysteine + H2O <-> Adenosine + L-Homocysteine  (cytosol)
   Genes: NODE_24889_length_3708_cov_28_184780

2. Methionine synthase, EC 2.1.1.13
   5-Methyltetrahydrofolate + L-Homocysteine -> H+ + L-Methionine + 5,6,7,8-Tetrahydrofolate  (cytosol)
   Genes: NODE_26477_length_3576_cov_30_230332

3. Methionine adenosyltransferase, EC 2.5.1.6
   ATP + H2O + L-Methionine -> S-Adenosyl-L-methionine + Phosphate + Diphosphate  (cytosol)

4. Methionine oxidation (spontaneous)
   Hydrogen peroxide + L-Methionine -> H2O + L-Methionine Sulfoxide  (cytosol)
   Genes: none (spontaneous)

5. L-methionine-S-oxide reductase, EC 1.8.4.13, 1.8.4.14
   L-Methionine Sulfoxide + Reduced thioredoxin -> H2O + L-Methionine + Oxidized thioredoxin  (cytosol)
   Genes: NODE_43242_length_2679_cov_26_088796 or NODE_64760_length_2099_cov_14_162916 or NODE_68639_length_2027_cov_18_779412 or (NODE_64760_length_2099_cov_14_162916 and NODE_68639_length_2027_cov_18_779412)

6. MS_1
   L-Homocysteine + 5 Methyltetrahydropteroyltri L glutamate C25H36N8O12 <-> Tetrahydropteroyltri L glutamate C24H34N8O12 + L-Methionine  (cytosol)
   Genes: NODE_57754_length_2249_cov_30_058341

7. L-methionine-R-sulfoxide reductase, EC 1.8.4.14
   L-methionine-R-sulfoxide + Reduced thioredoxin -> H2O + L-Methionine + Oxidized thioredoxin  (cytosol)
   Genes: NODE_16459_length_4710_cov_27_712352 or NODE_64760_length_2099_cov_14_162916 or NODE_68639_length_2027_cov_18_779412 or (NODE_16459_length_4710_cov_27_712352 and NODE_68639_length_2027_cov_18_779412)

Genes: NODE_24889_length_3708_cov_28_184780, NODE_26477_length_3576_cov_30_230332, NODE_43242_length_2679_cov_26_088796, NODE_64760_length_2099_cov_14_162916, NODE_68639_length_2027_cov_18_779412, NODE_16459_length_4710_cov_27_712352, NODE_57754_length_2249_cov_30_058341

Subsystem: Methionine Metabolism